One subsystem of . (ModelSEED/MicrobiomeNotebooks), a genome-scale metabolic model of Granulicatella adiacens ATCC 49175: 3 reactions and 2 genes.
The model file names no subsystems; reactions are grouped by the subsystem or pathway that their identifiers have in BiGG, VMH, KEGG or MetaCyc, so a group may be only a fragment of its pathway.

1. ATP:acetate phosphotransferase, EC 2.7.2.1, 2.7.2.15
   ATP + Acetate <=> ADP + Acetylphosphate  (cytosol)
   Genes: DELAEA_02285

2. acetyl-CoA:phosphate acetyltransferase, EC 2.3.1.8
   Phosphate + Acetyl-CoA <=> CoA + Acetylphosphate  (cytosol)
   Genes: DELAEA_05710

3. acetyl-phosphate:sulfite S-acetyltransferase (acyl-phosphate hydrolysing, 2-oxoethyl-forming), EC 2.3.3.15
   Sulfite + Acetylphosphate => Phosphate + Sulfoacetaldehyde  (cytosol)

Genes: DELAEA_02285, DELAEA_05710

Subsystem: Taurine and hypotaurine metabolism